Carbon metabolism - Tundrisphaera macrotermitis
KEGG pathway tud01200
Organism: Tundrisphaera macrotermitis (Prokaryotes > Bacteria > Planctomycetota > Tundrisphaera)
The steps and any description are KEGG's general ones. This genome's genes are matched to them by orthology.
Only part of this genome's gene assignments is listed here.
Class: Pathway map

Carbon metabolism is the most basic aspect of life. This map presents an overall view of central carbon metabolism, where the number of carbons is shown for each compound denoted by a circle, excluding a cofactor (CoA, CoM, THF, or THMPT) that is replaced by an asterisk. The map contains carbon utilization pathways of glycolysis (map00010), pentose phosphate pathway (map00030), and citrate cycle (map00020), and six known carbon fixation pathways (map00710 and map00720) as well as some pathways of methane metabolism (map00680). The six carbon fixation pathways are: (1) reductive pentose phosphate cycle (Calvin cycle) in plants and cyanobacteria that perform oxygenic photosynthesis, (2) reductive citrate cycle in photosynthetic green sulfur bacteria and some chemolithoautotrophs, (3) 3-hydroxypropionate bi-cycle in photosynthetic green nonsulfur bacteria, two variants of 4-hydroxybutyrate pathways in Crenarchaeota called (4) hydroxypropionate-hydroxybutyrate cycle and (5) dicarboxylate-hydroxybutyrate cycle, and (6) reductive acetyl-CoA pathway in methanogenic bacteria.

## Reactions
* Acetyl phosphate <=> Acetyl-CoA. Acetyl-CoA + Orthophosphate <=> CoA + Acetyl phosphate (R00230, EC 2.3.1.8). Catalysed by putative phosphotransacetylase: pduL (TA3x_004839).
